Cardiolipin Biosynthesis CL(18:0/20:4(5Z,8Z,11Z,14Z)/22:5(4Z,7Z,10Z,13Z,16Z)/22:5(7Z,10Z,13Z,16Z,19Z)) (SMP0028275, PW029152)

Organism: Homo sapiens
Category: Metabolite Pathway / Metabolic

Reactions and transport:
1. NADH + Dihydroxyacetone phosphate + Hydrogen Ion => NAD + Glycerol 3-phosphate; catalyst: Glycerol-3-phosphate dehydrogenase [NAD(+)], cytoplasmic (GPD1)
2. Stearoyl-CoA + Glycerol 3-phosphate => Coenzyme A + LPA(18:0/0:0); catalyst: Glycerol-3-phosphate acyltransferase 1, mitochondrial (GPAM)
3. LPA(18:0/0:0) + Arachidonyl-CoA => Coenzyme A + PA(18:0/20:4(5Z,8Z,11Z,14Z)); catalyst: 1-acyl-sn-glycerol-3-phosphate acyltransferase epsilon (AGPAT5)
4. Cytidine triphosphate + PA(18:0/20:4(5Z,8Z,11Z,14Z)) => CDP-DG(18:0/20:4(5Z,8Z,11Z,14Z)) + Pyrophosphate; catalyst: Phosphatidate cytidylyltransferase 2 (CDS2); EC 2.7.7.41
5. CDP-DG(18:0/20:4(5Z,8Z,11Z,14Z)) + Glycerol 3-phosphate => PGP(18:0/20:4(5Z,8Z,11Z,14Z)) + Cytidine monophosphate; catalyst: CDP-diacylglycerol--glycerol-3-phosphate 3-phosphatidyltransferase, mitochondrial (PGS1); EC 2.7.8.5
6. PGP(18:0/20:4(5Z,8Z,11Z,14Z)) + Water => PG(18:0/20:4(5Z,8Z,11Z,14Z)) + Phosphate; catalyst: Phosphatidylglycerophosphatase and protein-tyrosine phosphatase 1 (PTPMT1)
7. PG(18:0/20:4(5Z,8Z,11Z,14Z)) + CDP-DG(22:5(4Z,7Z,10Z,13Z,16Z)/22:5(7Z,10Z,13Z,16Z,19Z)) => Cytidine monophosphate + CL(18:0/20:4(5Z,8Z,11Z,14Z)/22:5(4Z,7Z,10Z,13Z,16Z)/22:5(7Z,10Z,13Z,16Z,19Z)); catalyst: Cardiolipin synthase (CRLS1)

Linked pathways:
Glycolysis via Dihydroxyacetone phosphate

Proteins:
Phosphatidate cytidylyltransferase 2 (CDS2, O95674); Cardiolipin synthase (CRLS1, Q9UJA2); CDP-diacylglycerol--glycerol-3-phosphate 3-phosphatidyltransferase, mitochondrial (PGS1, Q32NB8); Glycerol-3-phosphate acyltransferase 1, mitochondrial (GPAM, Q9HCL2); Glycerol-3-phosphate dehydrogenase [NAD(+)], cytoplasmic (GPD1, P21695); Phosphatidylglycerophosphatase and protein-tyrosine phosphatase 1 (PTPMT1, Q8WUK0); 1-acyl-sn-glycerol-3-phosphate acyltransferase epsilon (AGPAT5, Q9NUQ2)

Metabolites:
Arachidonyl-CoA; CDP-DG(18:0/20:4(5Z,8Z,11Z,14Z)); CDP-DG(22:5(4Z,7Z,10Z,13Z,16Z)/22:5(7Z,10Z,13Z,16Z,19Z)); CL(18:0/20:4(5Z,8Z,11Z,14Z)/22:5(4Z,7Z,10Z,13Z,16Z)/22:5(7Z,10Z,13Z,16Z,19Z)); Coenzyme A; Cytidine monophosphate; Cytidine triphosphate; Dihydroxyacetone phosphate; Glycerol 3-phosphate; Hydrogen Ion; LPA(18:0/0:0); NAD; NADH; PA(18:0/20:4(5Z,8Z,11Z,14Z)); PG(18:0/20:4(5Z,8Z,11Z,14Z)); PGP(18:0/20:4(5Z,8Z,11Z,14Z)); Phosphate; Pyrophosphate; Stearoyl-CoA; Water

Summary:
Cardiolipin (CL) is an important component of the inner mitochondrial membrane where it constitutes about 20% of the total lipid composition. It is essential for the optimal function of numerous enzymes that are involved in mitochondrial energy metabolism. (Wikipedia) Cardiolipin biosynthesis occurs mainly in the mitochondria, but there also exists an alternative synthesis route for CDP-diacylglycerol that takes place in the endoplasmic reticulum. This second route may supplement this pathway. All membrane-localized enzymes are coloured dark green in the image. First, dihydroxyacetone phosphate (or glycerone phosphate) from glycolysis is used by the cytosolic enzyme glycerol-3-phosphate dehydrogenase [NAD(+)] to synthesize sn-glycerol 3-phosphate. Second, the mitochondrial outer membrane enzyme glycerol-3-phosphate acyltransferase esterifies an acyl-group to the sn-1 position of sn-glycerol 3-phosphate to form 1-acyl-sn-glycerol 3-phosphate (lysophosphatidic acid or LPA). Third, the enzyme 1-acyl-sn-glycerol-3-phosphate acyltransferase converts LPA into phosphatidic acid (PA or 1,2-diacyl-sn-glycerol 3-phosphate) by esterifying an acyl-group to the sn-2 position of the glycerol backbone. PA is then transferred to the inner mitochondrial membrane to continue cardiolipin synthesis. Fourth, magnesium-dependent phosphatidate cytidylyltransferase catalyzes the conversion of PA into CDP-diacylglycerol. Fifth, CDP-diacylglycerol--glycerol-3-phosphate 3-phosphatidyltransferase synthesizes phosphatidylglycerophosphate (PGP). Sixth, phosphatidylglycerophosphatase and protein-tyrosine phosphatase dephosphorylates PGP to form phosphatidylglycerol (PG). Last, cardiolipin synthase catalyzes the synthesis of cardiolipin by transferring a phosphatidyl group from a second CDP-diacylglycerol to PG. It requires a divalent metal cation cofactor.

References:
PMID 16678169, PMID 21173190, PMID 22409430, PMID 18238778, PMID 16460752, PMID 24549054, PMID 7772607, PMID 14702039, PMID 17974005